One subsystem of EMBL GEMs Prevotella denticola F0289, a genome-scale metabolic model of Prevotella denticola F0289: 3 reactions and 3 genes.
The model file names no subsystems; reactions are grouped by the subsystem or pathway that their identifiers have in BiGG, VMH, KEGG or MetaCyc, so a group may be only a fragment of its pathway.

1. ACP1 FMN, EC 3.1.3.2
   FMN + H2O → Phosphate + Riboflavin  (cytosol)
   Genes: surE

2. GTP cyclohydrolase II
   GTP + 3 H2O → Formate + 2 H+ + Diphosphate + 2 5 Diamino 6 hydroxy 4 5 phosphoribosylamino pyrimidine  (cytosol)
   Genes: WP_013671739.1

3. Diaminohydroxyphosphoribosylaminopyrimidine deaminase
   H+ + H2O + 2 5 Diamino 6 hydroxy 4 5 phosphoribosylamino pyrimidine → 5-Amino-6-(5'-phosphoribosylamino)uracil + Ammonium  (cytosol)
   Genes: WP_013670572.1

Genes: surE, WP_013670572.1, WP_013671739.1

Subsystem: Riboflavin metabolism